One subsystem of AGORA2 Escherichia coli 174900, a genome-scale metabolic model of Escherichia coli 174900, version 2.01: 132 reactions and 13 genes.

1. 2-methylpropionyl-ACPmalonyl-[acyl-carrier-protein] C-acyltransferase (decarboxylating), EC 2.3.1.41
   2-methylpropionyl-ACP,isobutyryl-ACP + proton + Malonyl-[acyl-carrier protein] → 4-methyl-3-oxo-pentanoyl-ACP + acyl carrier protein + Carbon dioxide  (cytosol)
   Genes: EC174900_RS07220 and EC174900_RS07240

2. 4-methyl-3-oxo-pentanoyl-ACPNADP+ oxidoreductase, EC 1.1.1.100
   4-methyl-3-oxo-pentanoyl-ACP + proton + Nicotinamide adenine dinucleotide phosphate - reduced ⇌ 4-methyl-3-hydroxy-pentanoyl-ACP + Nicotinamide adenine dinucleotide phosphate  (cytosol)
   Genes: EC174900_RS24055 or EC174900_RS07230

3. 3-methylbutanoyl-ACPmalonyl-[acyl-carrier-protein] C-acyltransferase (decarboxylating), EC 2.3.1.41
   3-methylbutanoyl-ACP,isovaleryl-ACP + proton + Malonyl-[acyl-carrier protein] → 5-methyl-3-oxo-hexanoyl-ACP + acyl carrier protein + Carbon dioxide  (cytosol)
   Genes: EC174900_RS07220 and EC174900_RS07240

4. 5-methyl-3-oxo-hexanoyl-ACPNADP+ oxidoreductase, EC 1.1.1.100
   5-methyl-3-oxo-hexanoyl-ACP + proton + Nicotinamide adenine dinucleotide phosphate - reduced ⇌ 5-methyl-3-hydroxy-hexanoyl-ACP + Nicotinamide adenine dinucleotide phosphate  (cytosol)
   Genes: EC174900_RS24055 or EC174900_RS07230

5. 5-methyl-3-hydroxy-hexanoyl-ACP hydro-lyase, EC 4.2.1.59
   5-methyl-3-hydroxy-hexanoyl-ACP → 5-methyl-trans-hex-2-enoyl-ACP + Water  (cytosol)

6. 5-methyl-trans-hex-2-enoyl-ACPNAD+ oxidoreductase (A-specific), EC 1.3.1.9
   5-methyl-trans-hex-2-enoyl-ACP + proton + Nicotinamide adenine dinucleotide - reduced → 5-methyl-hexanoyl-ACP + Nicotinamide adenine dinucleotide  (cytosol)
   Genes: EC174900_RS08515

7. 5-methyl-hexanoyl-ACPmalonyl-[acyl-carrier-protein] C-acyltransferase (decarboxylating), EC 2.3.1.41
   5-methyl-hexanoyl-ACP + proton + Malonyl-[acyl-carrier protein] → 7-methyl-3-oxo-octanoyl-ACP + acyl carrier protein + Carbon dioxide  (cytosol)
   Genes: EC174900_RS07220 and EC174900_RS07240

8. 7-methyl-3-oxo-octanoyl-ACPNADP+ oxidoreductase, EC 1.1.1.100
   7-methyl-3-oxo-octanoyl-ACP + proton + Nicotinamide adenine dinucleotide phosphate - reduced ⇌ 7-methyl-3-hydroxy-octanoyl-ACP + Nicotinamide adenine dinucleotide phosphate  (cytosol)
   Genes: EC174900_RS07230 or EC174900_RS24055

9. 7-methyl-3-hydroxy-octanoyl-ACP hydro-lyase, EC 4.2.1.59
   7-methyl-3-hydroxy-octanoyl-ACP → 7-methyl-trans-oct-2-enoyl-ACP + Water  (cytosol)

10. 7-methyl-trans-oct-2-enoyl-ACPNAD+ oxidoreductase (A-specific), EC 1.3.1.9
   7-methyl-trans-oct-2-enoyl-ACP + proton + Nicotinamide adenine dinucleotide - reduced → 7-methyl-octanoyl-ACP + Nicotinamide adenine dinucleotide  (cytosol)
   Genes: EC174900_RS08515

11. 7-methyl-octanoyl-ACPmalonyl-[acyl-carrier-protein] C-acyltransferase (decarboxylating), EC 2.3.1.41
   7-methyl-octanoyl-ACP + proton + Malonyl-[acyl-carrier protein] → 9-methyl-3-oxo-decanoyl-ACP + acyl carrier protein + Carbon dioxide  (cytosol)
   Genes: EC174900_RS07240 and EC174900_RS07220

12. 9-methyl-3-oxo-decanoyl-ACPNADP+ oxidoreductase, EC 1.1.1.100
   9-methyl-3-oxo-decanoyl-ACP + proton + Nicotinamide adenine dinucleotide phosphate - reduced ⇌ 9-methyl-3-hydroxy-decanoyl-ACP + Nicotinamide adenine dinucleotide phosphate  (cytosol)
   Genes: EC174900_RS07230 or EC174900_RS24055

13. 9-methyl-3-hydroxy-decanoyl-ACP hydro-lyase, EC 4.2.1.59
   9-methyl-3-hydroxy-decanoyl-ACP → 9-methyl-trans-dec-2-enoyl-ACP + Water  (cytosol)

14. 9-methyl-trans-dec-2-enoyl-ACPNAD+ oxidoreductase (A-specific), EC 1.3.1.9
   9-methyl-trans-dec-2-enoyl-ACP + proton + Nicotinamide adenine dinucleotide - reduced → 9-methyl-decanoyl-ACP + Nicotinamide adenine dinucleotide  (cytosol)
   Genes: EC174900_RS08515

15. 9-methyl-decanoyl-ACPmalonyl-[acyl-carrier-protein] C-acyltransferase (decarboxylating), EC 2.3.1.41
   9-methyl-decanoyl-ACP + proton + Malonyl-[acyl-carrier protein] → 11-methyl-3-oxo-dodecanoyl-ACP + acyl carrier protein + Carbon dioxide  (cytosol)
   Genes: EC174900_RS07220 and EC174900_RS07240

16. 11-methyl-3-oxo-dodecanoyl-ACPNADP+ oxidoreductase, EC 1.1.1.100
   11-methyl-3-oxo-dodecanoyl-ACP + proton + Nicotinamide adenine dinucleotide phosphate - reduced ⇌ 11-methyl-3-hydroxy-dodecanoyl-ACP + Nicotinamide adenine dinucleotide phosphate  (cytosol)
   Genes: EC174900_RS07230 or EC174900_RS24055

17. 11-methyl-3-hydroxy-dodecanoyl-ACP hydro-lyase, EC 4.2.1.59
   11-methyl-3-hydroxy-dodecanoyl-ACP → 11-methyl-trans-dodec-2-enoyl-ACP + Water  (cytosol)

18. 11-methyl-trans-dodec-2-enoyl-ACPNAD+ oxidoreductase (A-specific), EC 1.3.1.9
   11-methyl-trans-dodec-2-enoyl-ACP + proton + Nicotinamide adenine dinucleotide - reduced → 11-methyl-dodecanoyl-ACP + Nicotinamide adenine dinucleotide  (cytosol)
   Genes: EC174900_RS08515

19. 11-methyl-dodecanoyl-ACPmalonyl-[acyl-carrier-protein] C-acyltransferase (decarboxylating), EC 2.3.1.41
   11-methyl-dodecanoyl-ACP + proton + Malonyl-[acyl-carrier protein] → 13-methyl-3-oxo-tetra-decanoyl-ACP + acyl carrier protein + Carbon dioxide  (cytosol)
   Genes: EC174900_RS07220 and EC174900_RS07240

20. 13-methyl-3-oxo-tetra-decanoyl-ACPNADP+ oxidoreductase, EC 1.1.1.100
   13-methyl-3-oxo-tetra-decanoyl-ACP + proton + Nicotinamide adenine dinucleotide phosphate - reduced ⇌ 13-methyl-3-hydroxy-tetra-decanoyl-ACP + Nicotinamide adenine dinucleotide phosphate  (cytosol)
   Genes: EC174900_RS07230 or EC174900_RS24055

21. 13-methyl-3-hydroxy-tetra-decanoyl-ACP hydro-lyase, EC 4.2.1.59
   13-methyl-3-hydroxy-tetra-decanoyl-ACP → 13-methyl-trans-tetra-dec-2-enoyl-ACP + Water  (cytosol)

22. 13-methyl-trans-tetra-dec-2-enoyl-ACPNAD+ oxidoreductase (A-specific), EC 1.3.1.9
   13-methyl-trans-tetra-dec-2-enoyl-ACP + proton + Nicotinamide adenine dinucleotide - reduced → 13-methyl-tetra-decanoyl-ACP + Nicotinamide adenine dinucleotide  (cytosol)
   Genes: EC174900_RS08515

23. 13-methyl-tetra-decanoyl-ACPmalonyl-[acyl-carrier-protein] C-acyltransferase (decarboxylating), EC 2.3.1.41
   13-methyl-tetra-decanoyl-ACP + proton + Malonyl-[acyl-carrier protein] → 15-methyl-3-oxo-hexa-decanoyl-ACP + acyl carrier protein + Carbon dioxide  (cytosol)
   Genes: EC174900_RS07240 and EC174900_RS07220

24. 15-methyl-3-oxo-hexa-decanoyl-ACPNADP+ oxidoreductase, EC 1.1.1.100
   15-methyl-3-oxo-hexa-decanoyl-ACP + proton + Nicotinamide adenine dinucleotide phosphate - reduced ⇌ 15-methyl-3-hydroxy-hexa-decanoyl-ACP + Nicotinamide adenine dinucleotide phosphate  (cytosol)
   Genes: EC174900_RS24055 or EC174900_RS07230

25. 15-methyl-3-hydroxy-hexa-decanoyl-ACP hydro-lyase, EC 4.2.1.59
   15-methyl-3-hydroxy-hexa-decanoyl-ACP → 15-methyl-trans-hexa-dec-2-enoyl-ACP + Water  (cytosol)

26. 15-methyl-trans-hexa-dec-2-enoyl-ACPNAD+ oxidoreductase (A-specific), EC 1.3.1.9
   15-methyl-trans-hexa-dec-2-enoyl-ACP + proton + Nicotinamide adenine dinucleotide - reduced → 15-methyl-hexa-decanoyl-ACP + Nicotinamide adenine dinucleotide  (cytosol)
   Genes: EC174900_RS08515

27. 4-methyl-3-oxo-hexanoyl-ACPmalonyl-[acyl-carrier-protein] C-acyltransferase (decarboxylating), EC 2.3.1.41
   2-methylbutanoyl-ACP,2-methylbutyryl-ACP + proton + Malonyl-[acyl-carrier protein] → 4-methyl-3-oxo-hexanoyl-ACP + acyl carrier protein + Carbon dioxide  (cytosol)
   Genes: EC174900_RS07220 and EC174900_RS07240

28. 4-methyl-3-oxo-hexanoyl-ACPNADP+ oxidoreductase, EC 1.1.1.100
   4-methyl-3-oxo-hexanoyl-ACP + proton + Nicotinamide adenine dinucleotide phosphate - reduced ⇌ 4-methyl-3-hydroxy-hexanoyl-ACP + Nicotinamide adenine dinucleotide phosphate  (cytosol)
   Genes: EC174900_RS07230 or EC174900_RS24055

29. 4-methyl-3-hydroxy-hexanoyl-ACP hydro-lyase, EC 4.2.1.59
   4-methyl-3-hydroxy-hexanoyl-ACP → 4-methyl-trans-hex-2-enoyl-ACP + Water  (cytosol)

30. 4-methyl-trans-hex-2-enoyl-ACPNAD+ oxidoreductase (A-specific), EC 1.3.1.9
   4-methyl-trans-hex-2-enoyl-ACP + proton + Nicotinamide adenine dinucleotide - reduced → 4-methyl-hexanoyl-ACP + Nicotinamide adenine dinucleotide  (cytosol)
   Genes: EC174900_RS08515

31. 4-methyl-hexanoyl-ACPmalonyl-[acyl-carrier-protein] C-acyltransferase (decarboxylating), EC 2.3.1.41
   4-methyl-hexanoyl-ACP + proton + Malonyl-[acyl-carrier protein] → 6-methyl-3-oxo-octanoyl-ACP + acyl carrier protein + Carbon dioxide  (cytosol)
   Genes: EC174900_RS07220 and EC174900_RS07240

32. 6-methyl-3-oxo-octanoyl-ACPNADP+ oxidoreductase, EC 1.1.1.100
   6-methyl-3-oxo-octanoyl-ACP + proton + Nicotinamide adenine dinucleotide phosphate - reduced ⇌ 6-methyl-3-hydroxy-octanoyl-ACP + Nicotinamide adenine dinucleotide phosphate  (cytosol)
   Genes: EC174900_RS07230 or EC174900_RS24055

33. 6-methyl-3-hydroxy-octanoyl-ACP hydro-lyase, EC 4.2.1.59
   6-methyl-3-hydroxy-octanoyl-ACP → 6-methyl-trans-oct-2-enoyl-ACP + Water  (cytosol)

34. 6-methyl-trans-oct-2-enoyl-ACPNAD+ oxidoreductase (A-specific), EC 1.3.1.9
   6-methyl-trans-oct-2-enoyl-ACP + proton + Nicotinamide adenine dinucleotide - reduced → 6-methyl-octanoyl-ACP + Nicotinamide adenine dinucleotide  (cytosol)
   Genes: EC174900_RS08515

35. 6-methyl-octanoyl-ACPmalonyl-[acyl-carrier-protein] C-acyltransferase (decarboxylating), EC 2.3.1.41
   6-methyl-octanoyl-ACP + proton + Malonyl-[acyl-carrier protein] → 8-methyl-3-oxo-decanoyl-ACP + acyl carrier protein + Carbon dioxide  (cytosol)
   Genes: EC174900_RS07240 and EC174900_RS07220

36. 8-methyl-3-oxo-decanoyl-ACPNADP+ oxidoreductase, EC 1.1.1.100
   8-methyl-3-oxo-decanoyl-ACP + proton + Nicotinamide adenine dinucleotide phosphate - reduced ⇌ 8-methyl-3-hydroxy-decanoyl-ACP + Nicotinamide adenine dinucleotide phosphate  (cytosol)
   Genes: EC174900_RS07230 or EC174900_RS24055

37. 8-methyl-3-hydroxy-decanoyl-ACP hydro-lyase, EC 4.2.1.59
   8-methyl-3-hydroxy-decanoyl-ACP → 8-methyl-trans-dec-2-enoyl-ACP + Water  (cytosol)

38. 8-methyl-trans-dec-2-enoyl-ACPNAD+ oxidoreductase (A-specific), EC 1.3.1.9
   8-methyl-trans-dec-2-enoyl-ACP + proton + Nicotinamide adenine dinucleotide - reduced → 8-methyl-decanoyl-ACP + Nicotinamide adenine dinucleotide  (cytosol)
   Genes: EC174900_RS08515

39. 8-methyl-decanoyl-ACPmalonyl-[acyl-carrier-protein] C-acyltransferase (decarboxylating), EC 2.3.1.41
   8-methyl-decanoyl-ACP + proton + Malonyl-[acyl-carrier protein] → 10-methyl-3-oxo-dodecanoyl-ACP + acyl carrier protein + Carbon dioxide  (cytosol)
   Genes: EC174900_RS07240 and EC174900_RS07220

40. 10-methyl-3-oxo-dodecanoyl-ACPNADP+ oxidoreductase, EC 1.1.1.100
   10-methyl-3-oxo-dodecanoyl-ACP + proton + Nicotinamide adenine dinucleotide phosphate - reduced ⇌ 10-methyl-3-hydroxy-dodecanoyl-ACP + Nicotinamide adenine dinucleotide phosphate  (cytosol)
   Genes: EC174900_RS24055 or EC174900_RS07230

41. 10-methyl-3-hydroxy-dodecanoyl-ACP hydro-lyase, EC 4.2.1.59
   10-methyl-3-hydroxy-dodecanoyl-ACP → 10-methyl-trans-dodec-2-enoyl-ACP + Water  (cytosol)

42. 10-methyl-trans-dodec-2-enoyl-ACPNAD+ oxidoreductase (A-specific), EC 1.3.1.9
   10-methyl-trans-dodec-2-enoyl-ACP + proton + Nicotinamide adenine dinucleotide - reduced → 10-methyl-dodecanoyl-ACP + Nicotinamide adenine dinucleotide  (cytosol)
   Genes: EC174900_RS08515

43. 10-methyl-dodecanoyl-ACPmalonyl-[acyl-carrier-protein] C-acyltransferase (decarboxylating), EC 2.3.1.41
   10-methyl-dodecanoyl-ACP + proton + Malonyl-[acyl-carrier protein] → 12-methyl-3-oxo-tetra-decanoyl-ACP + acyl carrier protein + Carbon dioxide  (cytosol)
   Genes: EC174900_RS07240 and EC174900_RS07220

44. 12-methyl-3-oxo-tetra-decanoyl-ACPNADP+ oxidoreductase, EC 1.1.1.100
   12-methyl-3-oxo-tetra-decanoyl-ACP + proton + Nicotinamide adenine dinucleotide phosphate - reduced ⇌ 12-methyl-3-hydroxy-tetra-decanoyl-ACP + Nicotinamide adenine dinucleotide phosphate  (cytosol)
   Genes: EC174900_RS24055 or EC174900_RS07230

45. 12-methyl-3-hydroxy-tetra-decanoyl-ACP hydro-lyase, EC 4.2.1.59
   12-methyl-3-hydroxy-tetra-decanoyl-ACP → 12-methyl-trans-tetra-dec-2-enoyl-ACP + Water  (cytosol)

46. 12-methyl-trans-tetra-dec-2-enoyl-ACPNAD+ oxidoreductase (A-specific), EC 1.3.1.9
   12-methyl-trans-tetra-dec-2-enoyl-ACP + proton + Nicotinamide adenine dinucleotide - reduced → 12-methyl-tetra-decanoyl-ACP + Nicotinamide adenine dinucleotide  (cytosol)
   Genes: EC174900_RS08515

47. 12-methyl-tetra-decanoyl-ACPmalonyl-[acyl-carrier-protein] C-acyltransferase (decarboxylating), EC 2.3.1.41
   12-methyl-tetra-decanoyl-ACP + proton + Malonyl-[acyl-carrier protein] → 14-methyl-3-oxo-hexa-decanoyl-ACP + acyl carrier protein + Carbon dioxide  (cytosol)
   Genes: EC174900_RS07240 and EC174900_RS07220

48. 14-methyl-3-oxo-hexa-decanoyl-ACPNADP+ oxidoreductase, EC 1.1.1.100
   14-methyl-3-oxo-hexa-decanoyl-ACP + proton + Nicotinamide adenine dinucleotide phosphate - reduced ⇌ 14-methyl-3-hydroxy-hexa-decanoyl-ACP + Nicotinamide adenine dinucleotide phosphate  (cytosol)
   Genes: EC174900_RS07230 or EC174900_RS24055

49. 14-methyl-3-hydroxy-hexa-decanoyl-ACP hydro-lyase, EC 4.2.1.59
   14-methyl-3-hydroxy-hexa-decanoyl-ACP → 14-methyl-trans-hexa-dec-2-enoyl-ACP + Water  (cytosol)

50. 14-methyl-trans-hexa-dec-2-enoyl-ACPNAD+ oxidoreductase (A-specific), EC 1.3.1.9
   14-methyl-trans-hexa-dec-2-enoyl-ACP + proton + Nicotinamide adenine dinucleotide - reduced → 14-methyl-hexa-decanoyl-ACP + Nicotinamide adenine dinucleotide  (cytosol)
   Genes: EC174900_RS08515

51. 10-methyl-trans-undec-2-enoyl-ACPNAD+ oxidoreductase (A-specific), EC 1.3.1.9
   10-methyl-trans-undec-2-enoyl-ACP + proton + Nicotinamide adenine dinucleotide - reduced → 10-methyl-undecanoyl-ACP + Nicotinamide adenine dinucleotide  (cytosol)
   Genes: EC174900_RS08515

52. 10-methyl-undecanoyl-ACPmalonyl-[acyl-carrier-protein] C-acyltransferase (decarboxylating), EC 2.3.1.41
   10-methyl-undecanoyl-ACP + proton + Malonyl-[acyl-carrier protein] → 12-methyl-3-oxo-tridecanoyl-ACP + acyl carrier protein + Carbon dioxide  (cytosol)
   Genes: EC174900_RS07220 and EC174900_RS07240

53. 12-methyl-3-oxo-tridecanoyl-ACPNADP+ oxidoreductase, EC 1.1.1.100
   12-methyl-3-oxo-tridecanoyl-ACP + proton + Nicotinamide adenine dinucleotide phosphate - reduced ⇌ 12-methyl-3-hydroxy-tridecanoyl-ACP + Nicotinamide adenine dinucleotide phosphate  (cytosol)
   Genes: EC174900_RS24055 or EC174900_RS07230

54. 12-methyl-trans-tridec-2-enoyl-ACPNAD+ oxidoreductase (A-specific), EC 1.3.1.9
   12-methyl-trans-tridec-2-enoyl-ACP + proton + Nicotinamide adenine dinucleotide - reduced → 12-methyl-tridecanoyl-ACP + Nicotinamide adenine dinucleotide  (cytosol)
   Genes: EC174900_RS08515

55. 12-methyl-tridecanoyl-ACPmalonyl-[acyl-carrier-protein] C-acyltransferase (decarboxylating), EC 2.3.1.41
   12-methyl-tridecanoyl-ACP + proton + Malonyl-[acyl-carrier protein] → 14-methyl-3-oxo-pentadecanoyl-ACP + acyl carrier protein + Carbon dioxide  (cytosol)
   Genes: EC174900_RS07240 and EC174900_RS07220

56. 14-methyl-3-oxo-pentadecanoyl-ACPNADP+ oxidoreductase, EC 1.1.1.100
   14-methyl-3-oxo-pentadecanoyl-ACP + proton + Nicotinamide adenine dinucleotide phosphate - reduced ⇌ 14-methyl-3-hydroxy-pentadecanoyl-ACP + Nicotinamide adenine dinucleotide phosphate  (cytosol)
   Genes: EC174900_RS24055 or EC174900_RS07230

57. 14-methyl-trans-pentadec-2-enoyl-ACPNAD+ oxidoreductase (A-specific), EC 1.3.1.9
   14-methyl-trans-pentadec-2-enoyl-ACP + proton + Nicotinamide adenine dinucleotide - reduced → 14-methyl-pentadecanoyl-ACP + Nicotinamide adenine dinucleotide  (cytosol)
   Genes: EC174900_RS08515

58. 4-methyl-trans-pent-2-enoyl-ACPNAD+ oxidoreductase (A-specific), EC 1.3.1.9
   4-methyl-trans-pent-2-enoyl-ACP + proton + Nicotinamide adenine dinucleotide - reduced → 4-methyl-pentanoyl-ACP + Nicotinamide adenine dinucleotide  (cytosol)
   Genes: EC174900_RS08515

59. 4-methyl-pentanoyl-ACPmalonyl-[acyl-carrier-protein] C-acyltransferase (decarboxylating), EC 2.3.1.41
   4-methyl-pentanoyl-ACP + proton + Malonyl-[acyl-carrier protein] → 6-methyl-3-oxo-heptanoyl-ACP + acyl carrier protein + Carbon dioxide  (cytosol)
   Genes: EC174900_RS07240 and EC174900_RS07220

60. 6-methyl-3-oxo-heptanoyl-ACPNADP+ oxidoreductase, EC 1.1.1.100
   6-methyl-3-oxo-heptanoyl-ACP + proton + Nicotinamide adenine dinucleotide phosphate - reduced ⇌ 6-methyl-3-hydroxy-heptanoyl-ACP + Nicotinamide adenine dinucleotide phosphate  (cytosol)
   Genes: EC174900_RS07230 or EC174900_RS24055

61. 6-methyl-trans-hept-2-enoyl-ACPNAD+ oxidoreductase (A-specific), EC 1.3.1.9
   6-methyl-trans-hept-2-enoyl-ACP + proton + Nicotinamide adenine dinucleotide - reduced → 6-methyl-heptanoyl-ACP + Nicotinamide adenine dinucleotide  (cytosol)
   Genes: EC174900_RS08515

62. 6-methyl-heptanoyl-ACPmalonyl-[acyl-carrier-protein] C-acyltransferase (decarboxylating), EC 2.3.1.41
   6-methyl-heptanoyl-ACP + proton + Malonyl-[acyl-carrier protein] → 8-methyl-3-oxo-nonanoyl-ACP + acyl carrier protein + Carbon dioxide  (cytosol)
   Genes: EC174900_RS07220 and EC174900_RS07240

63. 8-methyl-3-oxo-nonanoyl-ACPNADP+ oxidoreductase, EC 1.1.1.100
   8-methyl-3-oxo-nonanoyl-ACP + proton + Nicotinamide adenine dinucleotide phosphate - reduced ⇌ 8-methyl-3-hydroxy-nonanoyl-ACP + Nicotinamide adenine dinucleotide phosphate  (cytosol)
   Genes: EC174900_RS07230 or EC174900_RS24055

64. 8-methyl-trans-non-2-enoyl-ACPNAD+ oxidoreductase (A-specific), EC 1.3.1.9
   8-methyl-trans-non-2-enoyl-ACP + proton + Nicotinamide adenine dinucleotide - reduced → 8-methyl-nonanoyl-ACP + Nicotinamide adenine dinucleotide  (cytosol)
   Genes: EC174900_RS08515

65. 8-methyl-nonanoyl-ACPmalonyl-[acyl-carrier-protein] C-acyltransferase (decarboxylating), EC 2.3.1.41
   8-methyl-nonanoyl-ACP + proton + Malonyl-[acyl-carrier protein] → 10-methyl-3-oxo-undecanoyl-ACP + acyl carrier protein + Carbon dioxide  (cytosol)
   Genes: EC174900_RS07220 and EC174900_RS07240

66. 10-methyl-3-oxo-undecanoyl-ACPNADP+ oxidoreductase, EC 1.1.1.100
   10-methyl-3-oxo-undecanoyl-ACP + proton + Nicotinamide adenine dinucleotide phosphate - reduced ⇌ 10-methyl-3-hydroxy-undecanoyl-ACP + Nicotinamide adenine dinucleotide phosphate  (cytosol)
   Genes: EC174900_RS07230 or EC174900_RS24055

67. 3-hydroxyacyl-CoA dehydratase (3-hydroxyisobutyryl-CoA), EC 4.2.1.17
   2-Methylprop-2-enoyl-CoA + Water → (S)-3-Hydroxyisobutyryl-CoA  (cytosol)
   Genes: EC174900_RS22050 or EC174900_RS13940

68. 3-hydroxyacyl-CoA ((R)-3-hydroxybutanoyl-CoA), EC 4.2.1.55
   (R)-3-hydroxybutanoyl-CoA(4-) ⇌ crotonoyl-CoA(4-) + Water  (cytosol)
   Genes: EC174900_RS24045

69. 3-hydroxyacyl-CoA dehydratase (3-hydroxybutanoyl-CoA), EC 4.2.1.17
   (S)-3-hydroxybutanoyl-CoA(4-) ⇌ crotonoyl-CoA(4-) + Water  (cytosol)
   Genes: EC174900_RS13940 or EC174900_RS22050

70. 2-Methylprop-2-enoyl-CoA (2-Methylbut-2-enoyl-CoA), EC 4.2.1.17
   2-methylcrotonoyl-CoA(4-) + Water ⇌ (2S,3S)-3-hydroxy-2-methylbutanoyl-CoA(4-)  (cytosol)
   Genes: EC174900_RS13940 or EC174900_RS22050

71. 3-hydroxyacyl-CoA dehydrogenase (2-Methylacetoacetyl-CoA), EC 1.1.1.35
   (2S,3S)-3-hydroxy-2-methylbutanoyl-CoA(4-) + Nicotinamide adenine dinucleotide ⇌ 2-methylacetoacetyl-CoA(4-) + proton + Nicotinamide adenine dinucleotide - reduced  (cytosol)
   Genes: (unknown gene and (EC174900_RS13940 or EC174900_RS22050)) or (EC174900_RS22050 or EC174900_RS13940)

72. Fatty-Acid- Coenzyme A Ligase (Tetradecanoate), EC 6.2.1.3
   ATP + Coenzyme A + tetradecanoate (n-C14:0) → AMP + Diphosphate + Tetradecanoyl-CoA (n-C14:0CoA)  (cytosol)
   Genes: WP_001295492.1 or EC174900_RS11170

73. C160 Fatty Acid Activation, EC 6.2.1.3
   ATP + Coenzyme A + Hexadecanoate (n-C16:0) → AMP + Palmitoyl-CoA (n-C16:0CoA) + Diphosphate  (cytosol)
   Genes: WP_001295492.1 or EC174900_RS11170

74. Fatty-Acid- Coenzyme A Ligase (Hexadecenoate)
   ATP + Coenzyme A + Hexadecenoate (n-C16:1) ⇌ AMP + Hexadecenoyl-CoA (n-C16:1CoA) + Diphosphate  (cytosol)
   Genes: EC174900_RS11170 or WP_001295492.1

75. C180 Fatty Acid Activation, EC 6.2.1.3
   ATP + Coenzyme A + octadecanoate (n-C18:0) → AMP + Diphosphate + Stearoyl-CoA (n-C18:0CoA)  (cytosol)
   Genes: EC174900_RS11170 or WP_001295492.1

76. C181 Fatty Acid Activation, EC 6.2.1.3
   ATP + Coenzyme A + octadecenoate (n-C18:1) → AMP + Octadecenoyl-CoA (n-C18:1CoA) + Diphosphate  (cytosol)
   Genes: EC174900_RS11170 or WP_001295492.1

77. fatty-acid--CoA ligase (ANTEISO15), EC 6.2.1.3
   ATP + Coenzyme A + Fatty acid (Anteiso-C15:0) ⇌ fa4coa,Anteiso-C15:0 CoA Anteisopentadecanoyl-CoA + AMP + Diphosphate  (cytosol)
   Genes: EC174900_RS11170 or WP_001295492.1

78. fatty-acid--CoA ligase (ANTEISO17), EC 6.2.1.3
   ATP + Coenzyme A + Fatty acid (Anteiso-C17:0) ⇌ fa12coa,Anteiso-C17:0 CoA Anteisoheptadecanoyl-CoA + AMP + Diphosphate  (cytosol)
   Genes: WP_001295492.1 or EC174900_RS11170

79. fatty-acid--CoA ligase (ISO14), EC 6.2.1.3
   ATP + Coenzyme A + Fatty acid (Iso-C14:0) ⇌ AMP + fa1coa,Iso-C14:0 CoA Isotetradecanoyl-CoA + Diphosphate  (cytosol)
   Genes: EC174900_RS11170 or WP_001295492.1

80. fatty-acid--CoA ligase (ISO15), EC 6.2.1.3
   ATP + Coenzyme A + Fatty acid (Iso-C15:0) ⇌ AMP + fa3coa,Iso-C15:0 CoA Isopentadecanoyl-CoA + Diphosphate  (cytosol)
   Genes: WP_001295492.1 or EC174900_RS11170

81. fatty-acid--CoA ligase (ISO16), EC 6.2.1.3
   ATP + Coenzyme A + Fatty acid (iso-C16:0) ⇌ AMP + fa6coa,Iso-C16:0 CoA Isohexadecanoyl-CoA + Diphosphate  (cytosol)
   Genes: WP_001295492.1 or EC174900_RS11170

82. fatty-acid--CoA ligase (ISO17), EC 6.2.1.3
   ATP + Coenzyme A + Fatty acid (Iso-C17:0) ⇌ AMP + fa11coa, Iso-C17:0 CoA Isoheptadecanoyl-CoA + Diphosphate  (cytosol)
   Genes: WP_001295492.1 or EC174900_RS11170

83. 3-hydroxyacyl-CoA dehydrogenase (acetoacetyl-CoA), EC 1.1.1.35
   Acetoacetyl-CoA + proton + Nicotinamide adenine dinucleotide - reduced ⇌ (S)-3-hydroxybutanoyl-CoA(4-) + Nicotinamide adenine dinucleotide  (cytosol)
   Genes: ((EC174900_RS13940 or EC174900_RS22050) and unknown gene) or (EC174900_RS22050 or EC174900_RS13940)

84. 3-hydroxyacyl-CoA dehydrogenase (3-oxohexanoyl-CoA), EC 1.1.1.35
   3-Oxohexanoyl-CoA + proton + Nicotinamide adenine dinucleotide - reduced ⇌ (S)-3-Hydroxyhexanoyl-CoA + Nicotinamide adenine dinucleotide  (cytosol)
   Genes: ((EC174900_RS22050 or EC174900_RS13940) and unknown gene) or (EC174900_RS13940 or EC174900_RS22050)

85. 3-hydroxyacyl-CoA dehydrogenase (3-oxooctanoyl-CoA), EC 1.1.1.35
   3-Oxooctanoyl-CoA + proton + Nicotinamide adenine dinucleotide - reduced ⇌ (S)-3-Hydroxyoctanoyl-CoA + Nicotinamide adenine dinucleotide  (cytosol)
   Genes: (unknown gene and (EC174900_RS22050 or EC174900_RS13940)) or (EC174900_RS22050 or EC174900_RS13940)

86. 3-hydroxyacyl-CoA dehydratase (3-hydroxyoctanoyl-CoA), EC 4.2.1.17
   (S)-3-Hydroxyoctanoyl-CoA ⇌ Water + trans-Oct-2-enoyl-CoA  (cytosol)
   Genes: EC174900_RS13940 or EC174900_RS22050

87. 3-hydroxyacyl-CoA dehydrogenase (3-oxodecanoyl-CoA), EC 1.1.1.35
   3-Oxodecanoyl-CoA + proton + Nicotinamide adenine dinucleotide - reduced ⇌ (S)-3-Hydroxydecanoyl-CoA + Nicotinamide adenine dinucleotide  (cytosol)
   Genes: (unknown gene and (EC174900_RS13940 or EC174900_RS22050)) or (EC174900_RS22050 or EC174900_RS13940)

88. 3-hydroxyacyl-CoA dehydratase (3-hydroxydecanoyl-CoA), EC 4.2.1.17
   (S)-3-Hydroxydecanoyl-CoA ⇌ trans-Dec-2-enoyl-CoA + Water  (cytosol)
   Genes: EC174900_RS22050 or EC174900_RS13940

89. 3-hydroxyacyl-CoA dehydrogenase (3-oxododecanoyl-CoA), EC 1.1.1.35
   3-Oxododecanoyl-CoA + proton + Nicotinamide adenine dinucleotide - reduced ⇌ (S)-3-Hydroxydodecanoyl-CoA + Nicotinamide adenine dinucleotide  (cytosol)
   Genes: (unknown gene and (EC174900_RS13940 or EC174900_RS22050)) or (EC174900_RS13940 or EC174900_RS22050)

90. 3-hydroxyacyl-CoA dehydratase (3-hydroxydodecanoyl-CoA), EC 4.2.1.17
   (S)-3-Hydroxydodecanoyl-CoA ⇌ trans-Dodec-2-enoyl-CoA + Water  (cytosol)
   Genes: EC174900_RS22050 or EC174900_RS13940

91. 3-hydroxyacyl-CoA dehydrogenase (3-oxotetradecanoyl-CoA), EC 1.1.1.35
   3-Oxotetradecanoyl-CoA + proton + Nicotinamide adenine dinucleotide - reduced ⇌ (S)-3-Hydroxytetradecanoyl-CoA + Nicotinamide adenine dinucleotide  (cytosol)
   Genes: ((EC174900_RS13940 or EC174900_RS22050) and unknown gene) or (EC174900_RS13940 or EC174900_RS22050)

92. 3-hydroxyacyl-CoA dehydratase (3-hydroxytetradecanoyl-CoA), EC 4.2.1.17
   (S)-3-Hydroxytetradecanoyl-CoA ⇌ Water + trans-Tetradec-2-enoyl-CoA  (cytosol)
   Genes: EC174900_RS22050 or EC174900_RS13940

93. 3-hydroxyacyl-CoA dehydrogenase (3-oxohexadecanoyl-CoA), EC 1.1.1.35
   3-oxopalmitoyl-CoA(4-) + proton + Nicotinamide adenine dinucleotide - reduced ⇌ (S)-3-Hydroxyhexadecanoyl-CoA + Nicotinamide adenine dinucleotide  (cytosol)
   Genes: (unknown gene and (EC174900_RS22050 or EC174900_RS13940)) or (EC174900_RS22050 or EC174900_RS13940)

94. 3-hydroxyacyl-CoA dehydratase (3-hydroxyhexadecanoyl-CoA), EC 4.2.1.17
   (S)-3-Hydroxyhexadecanoyl-CoA ⇌ Water + trans-Hexadec-2-enoyl-CoA  (cytosol)
   Genes: EC174900_RS22050 or EC174900_RS13940

95. 3-hydroxyadipyl-CoA dehydrogenase (NADH), EC 1.1.1.35
   (3S)-3-Hydroxyadipyl-CoA + Nicotinamide adenine dinucleotide → proton + Nicotinamide adenine dinucleotide - reduced + 3-Oxoadipyl-CoA  (cytosol)
   Genes: ((EC174900_RS22050 or EC174900_RS13940) and unknown gene) or (EC174900_RS13940 or EC174900_RS22050)

96. beta-ketoacyl-ACP synthase, EC 2.3.1.41
   Acetyl-ACP + proton + Malonyl-[acyl-carrier protein] → acyl carrier protein + Acetoacetyl-ACP + Carbon dioxide  (cytosol)
   Genes: (EC174900_RS07220 and EC174900_RS07240) or EC174900_RS13850

97. 3-oxoacyl-[acyl-carrier-protein] reductase (n-C4:0), EC 1.1.1.100
   Acetoacetyl-ACP + proton + Nicotinamide adenine dinucleotide phosphate - reduced ⇌ (3R)-3-Hydroxyacyl-[acyl-carrier protein] + Nicotinamide adenine dinucleotide phosphate  (cytosol)
   Genes: EC174900_RS24055 or EC174900_RS07230

98. 3-hydroxyacyl-[acyl-carrier-protein] dehydratase (n-C4:0), EC 4.2.1.59
   (3R)-3-Hydroxyacyl-[acyl-carrier protein] → But-2-enoyl-[acyl-carrier protein] + Water  (cytosol)

99. enoyl-[acyl-carrier-protein] reductase (NADH) (n-C4:0), EC 1.3.1.9
   But-2-enoyl-[acyl-carrier protein] + proton + Nicotinamide adenine dinucleotide - reduced → Butyryl-ACP (n-C4:0ACP) + Nicotinamide adenine dinucleotide  (cytosol)
   Genes: EC174900_RS08515

100. 3-oxoacyl-[acyl-carrier-protein] synthase (n-C6:0), EC 2.3.1.41
   Butyryl-ACP (n-C4:0ACP) + proton + Malonyl-[acyl-carrier protein] → 3-Oxohexanoyl-[acyl-carrier protein] + acyl carrier protein + Carbon dioxide  (cytosol)
   Genes: (EC174900_RS07240 and EC174900_RS07220) or EC174900_RS13850

101. 3-oxoacyl-[acyl-carrier-protein] reductase (n-C6:0), EC 1.1.1.100
   3-Oxohexanoyl-[acyl-carrier protein] + proton + Nicotinamide adenine dinucleotide phosphate - reduced ⇌ (R)-3-Hydroxyhexanoyl-[acyl-carrier protein] + Nicotinamide adenine dinucleotide phosphate  (cytosol)
   Genes: EC174900_RS24055 or EC174900_RS07230

102. 3-hydroxyacyl-[acyl-carrier-protein] dehydratase (n-C6:0), EC 4.2.1.59
   (R)-3-Hydroxyhexanoyl-[acyl-carrier protein] → Water + trans-Hex-2-enoyl-[acyl-carrier protein]  (cytosol)

103. enoyl-[acyl-carrier-protein] reductase (NADH) (n-C6:0), EC 1.3.1.9
   proton + Nicotinamide adenine dinucleotide - reduced + trans-Hex-2-enoyl-[acyl-carrier protein] → Hexanoyl-ACP (n-C6:0ACP) + Nicotinamide adenine dinucleotide  (cytosol)
   Genes: EC174900_RS08515

104. 3-oxoacyl-[acyl-carrier-protein] synthase (n-C8:0), EC 2.3.1.41
   proton + Hexanoyl-ACP (n-C6:0ACP) + Malonyl-[acyl-carrier protein] → 3-Oxooctanoyl-[acyl-carrier protein] + acyl carrier protein + Carbon dioxide  (cytosol)
   Genes: (EC174900_RS07220 and EC174900_RS07240) or EC174900_RS13850

105. 3-oxoacyl-[acyl-carrier-protein] reductase (n-C8:0), EC 1.1.1.100
   3-Oxooctanoyl-[acyl-carrier protein] + proton + Nicotinamide adenine dinucleotide phosphate - reduced ⇌ (R)-3-Hydroxyoctanoyl-[acyl-carrier protein] + Nicotinamide adenine dinucleotide phosphate  (cytosol)
   Genes: EC174900_RS24055 or EC174900_RS07230

106. 3-hydroxyacyl-[acyl-carrier-protein] dehydratase (n-C8:0), EC 4.2.1.59
   (R)-3-Hydroxyoctanoyl-[acyl-carrier protein] → Water + trans-Oct-2-enoyl-[acyl-carrier protein]  (cytosol)

107. enoyl-[acyl-carrier-protein] reductase (NADH) (n-C8:0), EC 1.3.1.9
   proton + Nicotinamide adenine dinucleotide - reduced + trans-Oct-2-enoyl-[acyl-carrier protein] → Nicotinamide adenine dinucleotide + Octanoyl-ACP (n-C8:0ACP)  (cytosol)
   Genes: EC174900_RS08515

108. 3-oxoacyl-[acyl-carrier-protein] synthase (n-C10:0), EC 2.3.1.41
   proton + Malonyl-[acyl-carrier protein] + Octanoyl-ACP (n-C8:0ACP) → 3-Oxodecanoyl-[acyl-carrier protein] + acyl carrier protein + Carbon dioxide  (cytosol)
   Genes: (EC174900_RS07220 and EC174900_RS07240) or EC174900_RS13850

109. 3-oxoacyl-[acyl-carrier-protein] reductase (n-C10:0), EC 1.1.1.100
   3-Oxodecanoyl-[acyl-carrier protein] + proton + Nicotinamide adenine dinucleotide phosphate - reduced ⇌ (R)-3-Hydroxydecanoyl-[acyl-carrier protein] + Nicotinamide adenine dinucleotide phosphate  (cytosol)
   Genes: EC174900_RS07230 or EC174900_RS24055

110. 3-hydroxyacyl-[acyl-carrier-protein] dehydratase (n-C10:0), EC 4.2.1.59
   (R)-3-Hydroxydecanoyl-[acyl-carrier protein] → Water + trans-Dec-2-enoyl-[acyl-carrier protein]  (cytosol)

111. enoyl-[acyl-carrier-protein] reductase (NADH) (n-C10:0), EC 1.3.1.9
   proton + Nicotinamide adenine dinucleotide - reduced + trans-Dec-2-enoyl-[acyl-carrier protein] → Decanoyl-ACP (n-C10:0ACP) + Nicotinamide adenine dinucleotide  (cytosol)
   Genes: EC174900_RS08515

112. 3-oxoacyl-[acyl-carrier-protein] synthase (n-C12:0), EC 2.3.1.41
   Decanoyl-ACP (n-C10:0ACP) + proton + Malonyl-[acyl-carrier protein] → 3-Oxododecanoyl-[acyl-carrier protein] + acyl carrier protein + Carbon dioxide  (cytosol)
   Genes: (EC174900_RS07240 and EC174900_RS07220) or EC174900_RS13850

113. 3-oxoacyl-[acyl-carrier-protein] reductase (n-C12:0), EC 1.1.1.100
   3-Oxododecanoyl-[acyl-carrier protein] + proton + Nicotinamide adenine dinucleotide phosphate - reduced ⇌ (R)-3-Hydroxydodecanoyl-[acyl-carrier protein] + Nicotinamide adenine dinucleotide phosphate  (cytosol)
   Genes: EC174900_RS07230 or EC174900_RS24055

114. 3-hydroxyacyl-[acyl-carrier-protein] dehydratase (n-C12:0), EC 4.2.1.59
   (R)-3-Hydroxydodecanoyl-[acyl-carrier protein] → Water + trans-Dodec-2-enoyl-[acyl-carrier protein]  (cytosol)

115. enoyl-[acyl-carrier-protein] reductase (NADH) (n-C12:0), EC 1.3.1.9
   proton + Nicotinamide adenine dinucleotide - reduced + trans-Dodec-2-enoyl-[acyl-carrier protein] → Dodecanoyl-ACP (n-C12:0ACP) + Nicotinamide adenine dinucleotide  (cytosol)
   Genes: EC174900_RS08515

116. 3-oxoacyl-[acyl-carrier-protein] synthase (n-C14:0), EC 2.3.1.41
   Dodecanoyl-ACP (n-C12:0ACP) + proton + Malonyl-[acyl-carrier protein] → 3-Oxotetradecanoyl-[acyl-carrier protein] + acyl carrier protein + Carbon dioxide  (cytosol)
   Genes: (EC174900_RS07220 and EC174900_RS07240) or EC174900_RS13850

117. 3-oxoacyl-[acyl-carrier-protein] reductase (n-C14:0), EC 1.1.1.100
   3-Oxotetradecanoyl-[acyl-carrier protein] + proton + Nicotinamide adenine dinucleotide phosphate - reduced ⇌ (R)-3-Hydroxytetradecanoyl-[acyl-carrier protein] + Nicotinamide adenine dinucleotide phosphate  (cytosol)
   Genes: EC174900_RS07230 or EC174900_RS24055

118. 3-hydroxyacyl-[acyl-carrier-protein] dehydratase (n-C14:0), EC 4.2.1.59
   (R)-3-Hydroxytetradecanoyl-[acyl-carrier protein] → Water + trans-Tetradec-2-enoyl-[acyl-carrier protein]  (cytosol)

119. enoyl-[acyl-carrier-protein] reductase (NADH) (n-C14:0), EC 1.3.1.9
   proton + Nicotinamide adenine dinucleotide - reduced + trans-Tetradec-2-enoyl-[acyl-carrier protein] → Myristoyl-ACP (n-C14:0ACP) + Nicotinamide adenine dinucleotide  (cytosol)
   Genes: EC174900_RS08515

120. 3-oxoacyl-[acyl-carrier-protein] synthase (n-C16:0), EC 2.3.1.41
   proton + Malonyl-[acyl-carrier protein] + Myristoyl-ACP (n-C14:0ACP) → 3-Oxohexadecanoyl-[acyl-carrier protein] + acyl carrier protein + Carbon dioxide  (cytosol)
   Genes: (EC174900_RS07220 and EC174900_RS07240) or EC174900_RS13850

121. 3-oxoacyl-[acyl-carrier-protein] reductase (n-C16:0), EC 1.1.1.100
   3-Oxohexadecanoyl-[acyl-carrier protein] + proton + Nicotinamide adenine dinucleotide phosphate - reduced ⇌ R-3-hydroxypalmitoyl-[acyl-carrier protein] + Nicotinamide adenine dinucleotide phosphate  (cytosol)
   Genes: EC174900_RS24055 or EC174900_RS07230

122. 3-hydroxyacyl-[acyl-carrier-protein] dehydratase (n-C16:0), EC 4.2.1.59
   R-3-hydroxypalmitoyl-[acyl-carrier protein] → Water + trans-Hexadec-2-enoyl-[acyl-carrier protein]  (cytosol)

123. enoyl-[acyl-carrier-protein] reductase (NADH) (n-C16:0), EC 1.3.1.9
   proton + Nicotinamide adenine dinucleotide - reduced + trans-Hexadec-2-enoyl-[acyl-carrier protein] → Nicotinamide adenine dinucleotide + Palmitoyl-ACP (n-C16:0ACP)  (cytosol)
   Genes: EC174900_RS08515

124. 3-oxoacyl-[acyl-carrier-protein] synthase (n-C18:0), EC 2.3.1.41
   proton + Malonyl-[acyl-carrier protein] + Palmitoyl-ACP (n-C16:0ACP) → 3-Oxooctadecanoyl-[acyl-carrier protein] + acyl carrier protein + Carbon dioxide  (cytosol)
   Genes: EC174900_RS07240 and EC174900_RS07220

125. 3-oxoacyl-[acyl-carrier-protein] reductase (n-C18:0), EC 1.1.1.100
   3-Oxooctadecanoyl-[acyl-carrier protein] + proton + Nicotinamide adenine dinucleotide phosphate - reduced ⇌ (R)-3-Hydroxyoctadecanoyl-[acyl-carrier protein] + Nicotinamide adenine dinucleotide phosphate  (cytosol)
   Genes: EC174900_RS07230 or EC174900_RS24055

126. 3-hydroxyacyl-[acyl-carrier-protein] dehydratase (n-C18:0), EC 4.2.1.59
   (R)-3-Hydroxyoctadecanoyl-[acyl-carrier protein] → Water + trans-octadec-2-enoyl-[acyl-carrier protein]  (cytosol)

127. enoyl-[acyl-carrier-protein] reductase (NADH) (n-C18:0), EC 1.3.1.9
   proton + Nicotinamide adenine dinucleotide - reduced + trans-octadec-2-enoyl-[acyl-carrier protein] → Nicotinamide adenine dinucleotide + Octadecanoyl-ACP (n-C18:0ACP)  (cytosol)
   Genes: EC174900_RS08515

128. Palmitoyl Coenzyme A Hydrolase
   docosanoylcoa + Water ⇌ Coenzyme A + Behenic acid + proton  (cytosol)
   Genes: EC174900_RS03270 or EC174900_RS13035

129. Palmitoyl Coenzyme A Hydrolase, EC 3.1.2.2
   Water + tetracosanoyl-CoA (n-C24:0CoA) ⇌ Coenzyme A + proton + lignocerate  (cytosol)
   Genes: EC174900_RS13035 or EC174900_RS03270

130. RE3237
   Water + nervonyl coenzyme A ⇌ Coenzyme A + proton + nervonate  (cytosol)
   Genes: EC174900_RS03270 or EC174900_RS13035

131. RE3238
   11-cis-eicosenoyl-CoA + Water ⇌ Eicosenoic acid + Coenzyme A + proton  (cytosol)
   Genes: EC174900_RS03270 or EC174900_RS13035

132. RE3239
   cis-13-docosenoyl-CoA + Water ⇌ Coenzyme A + docosenoic acid (C22:1) + proton  (cytosol)
   Genes: EC174900_RS13035 or EC174900_RS03270

Genes: EC174900_RS07230, EC174900_RS24055, EC174900_RS07220, EC174900_RS07240, EC174900_RS13850, EC174900_RS08515, EC174900_RS13940, EC174900_RS22050, EC174900_RS24045, WP_001295492.1, EC174900_RS11170, EC174900_RS03270, EC174900_RS13035

Subsystem: Fatty acid synthesis